GCF_019125695.1 (pascalaldo/bigg_models_data): Transport (part 1 of 2)
Organism: an organism or community that the file does not name
124 reactions and 171 genes.
The model file names no subsystems; reactions are grouped by the subsystem or pathway that their identifiers have in BiGG, VMH, KEGG or MetaCyc, so a group may be only a fragment of its pathway.

1. 2  hydroxymethyl phenol transport inout via proton symport (2HXMPt6)
   2 Hydroxymethyl phenol [extracellular space] + H+ [extracellular space] <-> 2 Hydroxymethyl phenol [cytosol] + H+ [cytosol]
   MetaNetX MNXR94804

2. 2 Phosphoglycolate transport inout via proton symport (2PGLYCt6)
   2-Phosphoglycolate [extracellular space] + H+ [extracellular space] <-> 2-Phosphoglycolate [cytosol] + H+ [cytosol]
   MetaNetX MNXR94822

3. N-Acetyl-D-glucosamine transport via PEP:Pyr PTS (ACGApts)
   N-Acetyl-D-glucosamine [extracellular space] + Phosphoenolpyruvate [cytosol] -> N-Acetyl-D-glucosamine 6-phosphate [cytosol] + Pyruvate [cytosol]
   Genes: CLOINNGCF_019125695_09285 or (CLOINNGCF_019125695_12445 and CLOINNGCF_019125695_18840) or (CLOINNGCF_019125695_12445 and CLOINNGCF_019125695_18840 and CLOINNGCF_019125695_20970)
   MetaNetX MNXR95253

4. Galactose transport via PTS (GALpts)
   D-Galactose [extracellular space] + Phosphoenolpyruvate [cytosol] <-> D-Galactose 6-phosphate [cytosol] + Pyruvate [cytosol]
   Genes: CLOINNGCF_019125695_12445 and CLOINNGCF_019125695_18840

5. Lactose transport via PEP:Pyr PTS (LACpts)
   Lactose [extracellular space] + Phosphoenolpyruvate [cytosol] <-> Lactose-6-phosphate [cytosol] + Pyruvate [cytosol]
   MetaNetX MNXR101001

6. Dipeptide transport via ABC system ala-gln (ALAGLNtr)
   Ala-Gln [extracellular space] + ATP [cytosol] + H2O [cytosol] -> ADP [cytosol] + Ala-Gln [cytosol] + H+ [cytosol] + Phosphate [cytosol]

7. Dipeptide transport via ABC system ala-gly (ALAGLYtr)
   L-alanylglycine [extracellular space] + ATP [cytosol] + H2O [cytosol] -> ADP [cytosol] + L-alanylglycine [cytosol] + H+ [cytosol] + Phosphate [cytosol]

8. Dipeptide transport via ABC system ala-his (ALAHIStr)
   Ala-His [extracellular space] + ATP [cytosol] + H2O [cytosol] -> ADP [cytosol] + Ala-His [cytosol] + H+ [cytosol] + Phosphate [cytosol]

9. Dipeptide transport via ABC system ala-leu (ALALEUt)
   Ala-Leu [extracellular space] + ATP [cytosol] + H2O [cytosol] -> ADP [cytosol] + Ala-Leu [cytosol] + H+ [cytosol] + Phosphate [cytosol]

10. Dipeptide transport via ABC system ala-thr (ALATHRtr)
   Ala-L-Thr-L [extracellular space] + ATP [cytosol] + H2O [cytosol] -> ADP [cytosol] + Ala-L-Thr-L [cytosol] + H+ [cytosol] + Phosphate [cytosol]

11. L-alanine transport via ABC system (ALAabc)
   L-Alanine [extracellular space] + ATP [cytosol] + H2O [cytosol] -> ADP [cytosol] + L-Alanine [cytosol] + H+ [cytosol] + Phosphate [cytosol]
   Genes: CLOINNGCF_019125695_02125 or CLOINNGCF_019125695_02130 or CLOINNGCF_019125695_08000 or (CLOINNGCF_019125695_04920 and CLOINNGCF_019125695_04925 and CLOINNGCF_019125695_04930 and CLOINNGCF_019125695_04935 and CLOINNGCF_019125695_04940)
   MetaNetX MNXR95703

12. Arbutin transport via PEPPyr PTS (ARBTpts)
   Arbutin [extracellular space] + Phosphoenolpyruvate [cytosol] -> Arbutin 6-phosphate [cytosol] + Pyruvate [cytosol]
   Genes: CLOINNGCF_019125695_16590 or (CLOINNGCF_019125695_12445 and CLOINNGCF_019125695_18840) or (CLOINNGCF_019125695_09275 and CLOINNGCF_019125695_12445 and CLOINNGCF_019125695_18840)
   Rhea 34943, 34944; MetaNetX MNXR95932

13. L-arabinose transport via ABC system (ARBabc), EC 3.6.3.17
   L-Arabinose [extracellular space] + ATP [cytosol] + H2O [cytosol] -> ADP [cytosol] + L-Arabinose [cytosol] + H+ [cytosol] + Phosphate [cytosol]
   Genes: CLOINNGCF_019125695_00160 and CLOINNGCF_019125695_00165
   MetaNetX MNXR95935

14. L-arabinose transport via proton symport (ARBt2r)
   L-Arabinose [extracellular space] + H+ [extracellular space] -> L-Arabinose [cytosol] + H+ [cytosol]
   Genes: CLOINNGCF_019125695_00450
   MetaNetX MNXR95936

15. L-ascorbate transport via PEP:Pyr PTS (ASCBpts)
   L-Ascorbate [extracellular space] + Phosphoenolpyruvate [cytosol] -> L-ascorbate-6-phosphate [cytosol] + Pyruvate [cytosol]
   Genes: CLOINNGCF_019125695_12445 and CLOINNGCF_019125695_13940 and CLOINNGCF_019125695_13945 and CLOINNGCF_019125695_18840

16. L-aspartate transport via ABC system (ASPabc), EC 3.6.3.21
   L-Aspartate [extracellular space] + ATP [cytosol] + H2O [cytosol] -> ADP [cytosol] + L-Aspartate [cytosol] + H+ [cytosol] + Phosphate [cytosol]
   Genes: CLOINNGCF_019125695_02125 or CLOINNGCF_019125695_02130 or CLOINNGCF_019125695_08000 or (CLOINNGCF_019125695_07995 and CLOINNGCF_019125695_08000)
   Rhea 29039, 29040; MetaNetX MNXR96103

17. Biotin ABC transporter (BTNt)
   ATP [cytosol] + Biotin [extracellular space] + H2O [cytosol] -> ADP [cytosol] + Biotin [cytosol] + H+ [cytosol] + Phosphate [cytosol]
   Genes: CLOINNGCF_019125695_02525 and CLOINNGCF_019125695_02530 and CLOINNGCF_019125695_02535

18. Calcium efflux  via ABC system (CA2abc1), EC 3.6.3.8
   ATP [cytosol] + Calcium [cytosol] + H2O [cytosol] -> ADP [cytosol] + Calcium [extracellular space] + H+ [cytosol] + Phosphate [cytosol]
   Genes: CLOINNGCF_019125695_10645
   Rhea 18105, 18106; MetaNetX MNXR96435

19. Cadmium transport out via ABC system (CD2abc1), EC 3.6.3.3, 3.6.3.46
   ATP [cytosol] + Cadmium [cytosol] + H2O [cytosol] -> ADP [cytosol] + Cadmium [extracellular space] + H+ [cytosol] + Phosphate [cytosol]
   Genes: CLOINNGCF_019125695_06725
   Rhea 12132, 12133; MetaNetX MNXR96495

20. Choline sulfate transport in via ABC system (CHOLSabc_1)
   ATP [cytosol] + Choline sulfate [extracellular space] + H2O [cytosol] -> ADP [cytosol] + Choline sulfate [cytosol] + H+ [cytosol] + Phosphate [cytosol]
   Genes: CLOINNGCF_019125695_06460 or CLOINNGCF_019125695_13535
   MetaNetX MNXR96706

21. L-cysteine transport via ABC system (CYSabc), EC 3.6.3.21
   ATP [cytosol] + L-Cysteine [extracellular space] + H2O [cytosol] -> ADP [cytosol] + L-Cysteine [cytosol] + H+ [cytosol] + Phosphate [cytosol]
   Genes: CLOINNGCF_019125695_02125 or CLOINNGCF_019125695_02130 or CLOINNGCF_019125695_06340 or CLOINNGCF_019125695_08000
   Rhea 29783, 29784; MetaNetX MNXR97025

22. D-alanine transport via proton symport (DALAt2r)
   D-Alanine [extracellular space] + H+ [extracellular space] -> D-Alanine [cytosol] + H+ [cytosol]
   Genes: CLOINNGCF_019125695_06705 or CLOINNGCF_019125695_11250
   Rhea 28903, 28904; MetaNetX MNXR97135

23. Dipeptide transport via ABC system  ala asp (DIPEPabc1)
   Ala L asp L [extracellular space] + ATP [cytosol] + H2O [cytosol] -> ADP [cytosol] + Ala L asp L [cytosol] + H+ [cytosol] + Phosphate [cytosol]
   Genes: CLOINNGCF_019125695_04950 and CLOINNGCF_019125695_04955 and CLOINNGCF_019125695_04960 and CLOINNGCF_019125695_05020
   Rhea 37263, 37264; MetaNetX MNXR97467

24. Dipeptide transport via ABC system  gly glu (DIPEPabc10)
   ATP [cytosol] + Gly glu L [extracellular space] + H2O [cytosol] -> ADP [cytosol] + Gly glu L [cytosol] + H+ [cytosol] + Phosphate [cytosol]
   Genes: CLOINNGCF_019125695_04950 and CLOINNGCF_019125695_04955 and CLOINNGCF_019125695_04960 and CLOINNGCF_019125695_05020
   MetaNetX MNXR97468

25. Dipeptide transport via ABC system  met ala (DIPEPabc12)
   ATP [cytosol] + H2O [cytosol] + Met L ala L C8H16N2O3S [extracellular space] -> ADP [cytosol] + H+ [cytosol] + Met L ala L C8H16N2O3S [cytosol] + Phosphate [cytosol]
   Genes: CLOINNGCF_019125695_04950 and CLOINNGCF_019125695_04955 and CLOINNGCF_019125695_04960 and CLOINNGCF_019125695_05020
   MetaNetX MNXR97470

26. Dipeptide transport via ABC system  gly asp (DIPEPabc13)
   ATP [cytosol] + Gly asp L [extracellular space] + H2O [cytosol] -> ADP [cytosol] + Gly asp L [cytosol] + H+ [cytosol] + Phosphate [cytosol]
   Genes: CLOINNGCF_019125695_04950 and CLOINNGCF_019125695_04955 and CLOINNGCF_019125695_04960 and CLOINNGCF_019125695_05020
   MetaNetX MNXR142734

27. Dipeptide transport via ABC system  gly pro L (DIPEPabc14)
   ATP [cytosol] + Gly pro L C7H12N2O3 [extracellular space] + H2O [cytosol] -> ADP [cytosol] + Gly pro L C7H12N2O3 [cytosol] + H+ [cytosol] + Phosphate [cytosol]
   Genes: CLOINNGCF_019125695_04950 and CLOINNGCF_019125695_04955 and CLOINNGCF_019125695_04960 and CLOINNGCF_019125695_05020
   MetaNetX MNXR97472

28. Dipeptide transport via ABC system  cgly (DIPEPabc15)
   ATP [cytosol] + Cys Gly [extracellular space] + H2O [cytosol] -> ADP [cytosol] + Cys Gly [cytosol] + H+ [cytosol] + Phosphate [cytosol]
   Genes: CLOINNGCF_019125695_04950 and CLOINNGCF_019125695_04955 and CLOINNGCF_019125695_04960 and CLOINNGCF_019125695_05020
   MetaNetX MNXR96656

29. Dipeptide transport via ABC system  ala glu (DIPEPabc3)
   Ala L glu L [extracellular space] + ATP [cytosol] + H2O [cytosol] -> ADP [cytosol] + Ala L glu L [cytosol] + H+ [cytosol] + Phosphate [cytosol]
   Genes: CLOINNGCF_019125695_04950 and CLOINNGCF_019125695_04955 and CLOINNGCF_019125695_04960 and CLOINNGCF_019125695_05020
   MetaNetX MNXR97474

30. Dipeptide transport via ABC system  gly asn (DIPEPabc8)
   ATP [cytosol] + Gly asn L [extracellular space] + H2O [cytosol] -> ADP [cytosol] + Gly asn L [cytosol] + H+ [cytosol] + Phosphate [cytosol]
   Genes: CLOINNGCF_019125695_04950 and CLOINNGCF_019125695_04955 and CLOINNGCF_019125695_04960 and CLOINNGCF_019125695_05020
   MetaNetX MNXR97479

31. D-serine transport via proton symport (DSERt2)
   H+ [extracellular space] + D-Serine [extracellular space] -> H+ [cytosol] + D-Serine [cytosol]
   Genes: CLOINNGCF_019125695_06705
   MetaNetX MNXR97798

32. Ethanesulfonate transport via ABC system (ETHSabc)
   ATP [cytosol] + Ethanesulfonate [extracellular space] + H2O [cytosol] -> ADP [cytosol] + Ethanesulfonate [cytosol] + H+ [cytosol] + Phosphate [cytosol]
   Genes: CLOINNGCF_019125695_01025
   MetaNetX MNXR97977

33. Iron (II) transport via ABC system (FE2abc)
   ATP [cytosol] + Fe2+ [extracellular space] + H2O [cytosol] -> ADP [cytosol] + Fe2+ [cytosol] + H+ [cytosol] + Phosphate [cytosol]
   Genes: CLOINNGCF_019125695_00805 or CLOINNGCF_019125695_04600 or CLOINNGCF_019125695_12035 or CLOINNGCF_019125695_16865 or (CLOINNGCF_019125695_04595 and CLOINNGCF_019125695_04600)
   MetaNetX MNXR99504

34. Iron (III) transport via ABC system (FE3abc), EC 3.6.3.30
   ATP [cytosol] + Iron (Fe3+) [extracellular space] + H2O [cytosol] -> ADP [cytosol] + Iron (Fe3+) [cytosol] + H+ [cytosol] + Phosphate [cytosol]
   Genes: CLOINNGCF_019125695_02570 or CLOINNGCF_019125695_07085 or CLOINNGCF_019125695_07090 or CLOINNGCF_019125695_07095 or (CLOINNGCF_019125695_07085 and CLOINNGCF_019125695_07090) or (CLOINNGCF_019125695_07085 and CLOINNGCF_019125695_07095) or (CLOINNGCF_019125695_07090 and CLOINNGCF_019125695_07095) or (CLOINNGCF_019125695_07085 and CLOINNGCF_019125695_07090 and CLOINNGCF_019125695_07095)
   Rhea 12332, 12333; MetaNetX MNXR99525

35. Iron  III  dicitrate transport via ABC system (FEDCabc)
   ATP [cytosol] + 2 Citrate [extracellular space] + Iron (Fe3+) [extracellular space] + H2O [cytosol] -> ADP [cytosol] + 2 Citrate [cytosol] + Iron (Fe3+) [cytosol] + H+ [cytosol] + Phosphate [cytosol]
   Genes: CLOINNGCF_019125695_07085 or CLOINNGCF_019125695_07095 or (CLOINNGCF_019125695_07085 and CLOINNGCF_019125695_07095)
   MetaNetX MNXR99538

36. D-fructose transport via PEP:Pyr PTS (FRUpts)
   D-Fructose [extracellular space] + Phosphoenolpyruvate [cytosol] -> D-Fructose 1-phosphate [cytosol] + Pyruvate [cytosol]
   Genes: CLOINNGCF_019125695_07780 or CLOINNGCF_019125695_12940 or CLOINNGCF_019125695_16065 or (CLOINNGCF_019125695_11600 and CLOINNGCF_019125695_13915) or (CLOINNGCF_019125695_16090 and CLOINNGCF_019125695_16095) or (CLOINNGCF_019125695_20175 and CLOINNGCF_019125695_20180) or (CLOINNGCF_019125695_00815 and CLOINNGCF_019125695_12445 and CLOINNGCF_019125695_18840) or (CLOINNGCF_019125695_00820 and CLOINNGCF_019125695_12445 and CLOINNGCF_019125695_18840) or (CLOINNGCF_019125695_00825 and CLOINNGCF_019125695_12445 and CLOINNGCF_019125695_18840) or (CLOINNGCF_019125695_04560 and CLOINNGCF_019125695_07510 and CLOINNGCF_019125695_07515) or (CLOINNGCF_019125695_12445 and CLOINNGCF_019125695_12570 and CLOINNGCF_019125695_18840) or (CLOINNGCF_019125695_12445 and CLOINNGCF_019125695_12945 and CLOINNGCF_019125695_18840) or (CLOINNGCF_019125695_12445 and CLOINNGCF_019125695_16065 and CLOINNGCF_019125695_18840) or (CLOINNGCF_019125695_00915 and CLOINNGCF_019125695_00925 and CLOINNGCF_019125695_00930 and CLOINNGCF_019125695_00935) or (CLOINNGCF_019125695_02740 and CLOINNGCF_019125695_08505 and CLOINNGCF_019125695_12340 and CLOINNGCF_019125695_16155) or (CLOINNGCF_019125695_09065 and CLOINNGCF_019125695_13415 and CLOINNGCF_019125695_13760 and CLOINNGCF_019125695_13765) or (CLOINNGCF_019125695_09060 and CLOINNGCF_019125695_12445 and CLOINNGCF_019125695_18840 and CLOINNGCF_019125695_20895 and CLOINNGCF_019125695_20905)
   MetaNetX MNXR99661

37. Galactitol transport via PEP:Pyr PTS (GALTpts)
   Galactitol [extracellular space] + Phosphoenolpyruvate [cytosol] -> Galactitol 1-phosphate [cytosol] + Pyruvate [cytosol]
   Genes: (CLOINNGCF_019125695_12445 and CLOINNGCF_019125695_18840) or (CLOINNGCF_019125695_03595 and CLOINNGCF_019125695_08920 and CLOINNGCF_019125695_11050) or (CLOINNGCF_019125695_11050 and CLOINNGCF_019125695_19990 and CLOINNGCF_019125695_20000) or (CLOINNGCF_019125695_11055 and CLOINNGCF_019125695_14395 and CLOINNGCF_019125695_20000) or (CLOINNGCF_019125695_08920 and CLOINNGCF_019125695_11050 and CLOINNGCF_019125695_12445 and CLOINNGCF_019125695_18840 and CLOINNGCF_019125695_20000)
   MetaNetX MNXR100018

38. D-glucosamine transport via PEP:Pyr PTS (GAMpts)
   D-Glucosamine [extracellular space] + Phosphoenolpyruvate [cytosol] -> D-Glucosamine 6-phosphate [cytosol] + Pyruvate [cytosol]
   Genes: CLOINNGCF_019125695_07165 or CLOINNGCF_019125695_20960 or (CLOINNGCF_019125695_12445 and CLOINNGCF_019125695_18840) or (CLOINNGCF_019125695_09285 and CLOINNGCF_019125695_12445 and CLOINNGCF_019125695_18840)
   MetaNetX MNXR100034

39. D-glucose transport via ABC system (GLCabc), EC 3.6.3.17
   ATP [cytosol] + D-Glucose [extracellular space] + H2O [cytosol] -> ADP [cytosol] + D-Glucose [cytosol] + H+ [cytosol] + Phosphate [cytosol]
   Genes: CLOINNGCF_019125695_00560 or (CLOINNGCF_019125695_00160 and CLOINNGCF_019125695_00165 and CLOINNGCF_019125695_20090)
   MetaNetX MNXR100236

40. D-glucose transport via PEP:Pyr PTS (GLCpts)
   D-Glucose [extracellular space] + Phosphoenolpyruvate [cytosol] -> D-Glucose 6-phosphate [cytosol] + Pyruvate [cytosol]
   Genes: CLOINNGCF_019125695_00895 or CLOINNGCF_019125695_06280 or CLOINNGCF_019125695_09275 or CLOINNGCF_019125695_20960 or (CLOINNGCF_019125695_13330 and CLOINNGCF_019125695_16590) or (CLOINNGCF_019125695_00815 and CLOINNGCF_019125695_12445 and CLOINNGCF_019125695_18840) or (CLOINNGCF_019125695_00820 and CLOINNGCF_019125695_12445 and CLOINNGCF_019125695_18840) or (CLOINNGCF_019125695_00825 and CLOINNGCF_019125695_12445 and CLOINNGCF_019125695_18840) or (CLOINNGCF_019125695_09285 and CLOINNGCF_019125695_12445 and CLOINNGCF_019125695_18840) or (CLOINNGCF_019125695_00835 and CLOINNGCF_019125695_12445 and CLOINNGCF_019125695_18840 and CLOINNGCF_019125695_20970) or (CLOINNGCF_019125695_09285 and CLOINNGCF_019125695_12445 and CLOINNGCF_019125695_18840 and CLOINNGCF_019125695_20970)
   MetaNetX MNXR100237

41. L-glutamine transport via ABC system (GLNabc), EC 3.6.3.21
   ATP [cytosol] + L-Glutamine [extracellular space] + H2O [cytosol] -> ADP [cytosol] + L-Glutamine [cytosol] + H+ [cytosol] + Phosphate [cytosol]
   Genes: CLOINNGCF_019125695_02125 or CLOINNGCF_019125695_02130 or CLOINNGCF_019125695_06340 or CLOINNGCF_019125695_08000
   Rhea 29895, 29896; MetaNetX MNXR100258

42. L-glutamate transport via ABC system (GLUabc), EC 3.6.3.21
   ATP [cytosol] + L-Glutamate [extracellular space] + H2O [cytosol] -> ADP [cytosol] + L-Glutamate [cytosol] + H+ [cytosol] + Phosphate [cytosol]
   Genes: CLOINNGCF_019125695_02125 or CLOINNGCF_019125695_02130 or CLOINNGCF_019125695_08000 or (CLOINNGCF_019125695_07995 and CLOINNGCF_019125695_08000)
   Rhea 29035, 29036; MetaNetX MNXR100299

43. Na+/glutamate symport (GLUt4)
   L-Glutamate [extracellular space] + Sodium [extracellular space] -> L-Glutamate [cytosol] + Sodium [cytosol]
   Genes: CLOINNGCF_019125695_02545
   Rhea 29031, 29032; MetaNetX MNXR100285

44. Glycine betaine transport via ABC system (GLYBabc)
   ATP [cytosol] + Glycine betaine [extracellular space] + H2O [cytosol] -> ADP [cytosol] + Glycine betaine [cytosol] + H+ [cytosol] + Phosphate [cytosol]
   Genes: CLOINNGCF_019125695_06460 or CLOINNGCF_019125695_13535 or CLOINNGCF_019125695_18350 or (CLOINNGCF_019125695_09665 and CLOINNGCF_019125695_09670 and CLOINNGCF_019125695_13535)
   Rhea 32783, 32784; MetaNetX MNXR100314

45. Gly-Cys ABC transporters (GLYCYSabc)
   ATP [cytosol] + Gly-Cys [extracellular space] + H2O [cytosol] -> ADP [cytosol] + Gly-Cys [cytosol] + Phosphate [cytosol]

46. Dipeptide transport via ABC system gly-gln (GLYGLNtr)
   ATP [cytosol] + Gly-Gln [extracellular space] + H2O [cytosol] -> ADP [cytosol] + Gly-Gln [cytosol] + H+ [cytosol] + Phosphate [cytosol]

47. Tripeptide transport (GLYGLYGLNtr)
   ATP [cytosol] + Glycine-glycine-glutamine tripeptide [extracellular space] + H2O [cytosol] -> ADP [cytosol] + Glycine-glycine-glutamine tripeptide [cytosol] + H+ [cytosol] + Phosphate [cytosol]

48. Gly-Leu ABC transporters (GLYLEUtr)
   ATP [cytosol] + Gly-Leu [extracellular space] + H2O [cytosol] -> ADP [cytosol] + Gly-Leu [cytosol] + Phosphate [cytosol]

49. Dipeptide transport via ABC system gly-met (GLYMETtr)
   ATP [cytosol] + Gly-Met [extracellular space] + H2O [cytosol] -> ADP [cytosol] + Gly-Met [cytosol] + H+ [cytosol] + Phosphate [cytosol]

50. Gly-Phe ABC transporters (GLYPHEtr)
   ATP [cytosol] + Gly-Phe [extracellular space] + H2O [cytosol] -> ADP [cytosol] + Gly-Phe [cytosol] + Phosphate [cytosol]

51. Gly-Try ABC transporters (GLYTYRabc)
   ATP [cytosol] + Gly-Tyr [extracellular space] + H2O [cytosol] -> ADP [cytosol] + Gly-Tyr [cytosol] + Phosphate [cytosol]

52. Glutathione transport (GTHRDt2_1)
   ATP [cytosol] + Reduced glutathione [extracellular space] + H2O [cytosol] -> ADP [cytosol] + Reduced glutathione [cytosol] + H+ [cytosol] + Phosphate [cytosol]
   Genes: CLOINNGCF_019125695_06340 or CLOINNGCF_019125695_08000 or CLOINNGCF_019125695_12470

53. H2s transport (diffusion) (H2St1)
   Hydrogen sulfide [cytosol] <-> Hydrogen sulfide [extracellular space]
   Genes: none (spontaneous)
   MetaNetX MNXR100494

54. L-histidine transport via ABC system (HISabc), EC 3.6.3.21
   ATP [cytosol] + H2O [cytosol] + L-Histidine [extracellular space] -> ADP [cytosol] + H+ [cytosol] + L-Histidine [cytosol] + Phosphate [cytosol]
   Genes: CLOINNGCF_019125695_02125 or CLOINNGCF_019125695_02130 or CLOINNGCF_019125695_08000
   Rhea 29891, 29892; MetaNetX MNXR100644

55. Hydroxymethl pyrimidine phosphate ABC transport (HMPPtr)
   4-Amino-5-hydroxymethyl-2-methylpyrimidine [extracellular space] + ATP [cytosol] + H2O [cytosol] -> 4-Amino-5-hydroxymethyl-2-methylpyrimidine [cytosol] + ADP [cytosol] + H+ [cytosol] + Phosphate [cytosol]

56. Hydroquinone transport inout via proton symport (HQNt6)
   H+ [extracellular space] + Hydroquinone [extracellular space] <-> H+ [cytosol] + Hydroquinone [cytosol]
   MetaNetX MNXR100703

57. L-isoleucine transport via ABC system (ILEabc)
   ATP [cytosol] + H2O [cytosol] + L-Isoleucine [extracellular space] -> ADP [cytosol] + H+ [cytosol] + L-Isoleucine [cytosol] + Phosphate [cytosol]
   Genes: CLOINNGCF_019125695_02125 or CLOINNGCF_019125695_02130 or CLOINNGCF_019125695_08000 or (CLOINNGCF_019125695_04920 and CLOINNGCF_019125695_04925 and CLOINNGCF_019125695_04930 and CLOINNGCF_019125695_04935 and CLOINNGCF_019125695_04940)
   Rhea 29819, 29820; MetaNetX MNXR100821

58. L isoleucine reversible transport via proton symport (ILEt2r)
   H+ [extracellular space] + L-Isoleucine [extracellular space] -> H+ [cytosol] + L-Isoleucine [cytosol]
   Genes: CLOINNGCF_019125695_00550 or CLOINNGCF_019125695_17755 or (CLOINNGCF_019125695_00545 and CLOINNGCF_019125695_00550)
   MetaNetX MNXR100822

59. Inositol transport in via ABC transport (INSTabc)
   ATP [cytosol] + H2O [cytosol] + Myo-Inositol [extracellular space] -> ADP [cytosol] + H+ [cytosol] + Myo-Inositol [cytosol] + Phosphate [cytosol]
   Genes: CLOINNGCF_019125695_00560
   MetaNetX MNXR100846

60. Potassium ABC transporter (Kabc), EC 3.6.3.10, 3.6.3.12
   ATP [cytosol] + H2O [cytosol] + Potassium [extracellular space] -> ADP [cytosol] + H+ [cytosol] + Potassium [cytosol] + Phosphate [cytosol]
   Genes: CLOINNGCF_019125695_10250 or (CLOINNGCF_019125695_10255 and CLOINNGCF_019125695_10260)
   Rhea 16777, 16778; MetaNetX MNXR100657

61. Potassium transport via uniport (facilitated diffusion) (Kt1)
   Potassium [extracellular space] <-> Potassium [cytosol]
   Genes: CLOINNGCF_019125695_10285 or CLOINNGCF_019125695_15315 or (CLOINNGCF_019125695_10275 and CLOINNGCF_019125695_10280)
   Rhea 29463, 29464; MetaNetX MNXR100950